One subsystem of AGORA2 Helicobacter pylori MALT, a genome-scale metabolic model of Helicobacter pylori MALT, version 2.01: 14 reactions and 13 genes.
Reactions are grouped by the subsystem they have in other AGORA2 strains.

1. aconitase (half-reaction A, Citrate hydro-lyase), EC 4.2.1.3
   Citrate <=> cis-Aconitate + H2O  (cytoplasm)
   Genes: A607_RS09055

2. aconitase (half-reaction B, Isocitrate hydro-lyase), EC 4.2.1.3
   cis-Aconitate + H2O <=> Isocitrate  (cytoplasm)
   Genes: A607_RS09055

3. Isocitrate Dehydrogenase (NADP), EC 1.1.1.42
   Isocitrate + NADP+ => 2-Oxoglutarate + CO2 + NADPH  (cytoplasm)
   Genes: 1200324.3.253_7.peg

4. 2-oxoglutarate synthase (rev), EC 1.2.7.3
   CO2 + Reduced ferredoxin + Succinyl-CoA <=> 2-Oxoglutarate + CoA + Oxidized ferredoxin + H+  (cytoplasm)
   Genes: 1200324.3.1217_16.peg or 1200324.3.1218_14.peg or 1200324.3.1220_17.peg

5. Oxaloacetate synthase, reversible, EC 2.3.3.1, 2.3.3.3, 4.1.3.7
   Citrate + CoA + H+ <=> Acetyl-CoA + H2O + Oxaloacetate  (cytoplasm)
   Genes: 1200324.3.252.peg

6. (S)-Malate:FAD oxidoreductase, EC 1.1.5.4
   FAD + L-malate <=> FADH2 + Oxaloacetate  (cytoplasm)
   Genes: A607_RS03755

7. succinate dehyrdogenase, EC 1.3.99.1
   FADH2 + Ubiquinone-8 <=> FAD + Ubiquinol-8  (cytoplasm)
   Genes: A607_RS04275 and A607_RS04280

8. fumarate reductase, EC 1.3.99.1
   Fumarate + Menaquinol 8 => Menaquinone 8 + Succinate  (cytoplasm)
   Genes: 1200324.3.423_22.peg or 1200324.3.424_25.peg

9. Malate dehydrogenase (menaquinone 8 as acceptor), EC 1.1.5.4
   L-malate + Menaquinone 8 => Menaquinol 8 + Oxaloacetate  (cytoplasm)
   Genes: 1200324.3.311_40.peg

10. succinate dehydrogenase, EC 1.3.5.2
   FAD + Succinate <=> FADH2 + Fumarate  (cytoplasm)
   Genes: A607_RS04275 and unknown gene and A607_RS04280

11. fumarate reductase, EC 1.3.99.1
   2-Demethylmenaquinol 8 + Fumarate => 2-Demethylmenaquinone 8 + Succinate  (cytoplasm)
   Genes: 1200324.3.423_22.peg or 1200324.3.424_25.peg

12. fumarate reductase, EC 1.3.99.1
   Fumarate + Ubiquinol-8 => Ubiquinone-8 + Succinate  (cytoplasm)

13. Fumarase, EC 4.2.1.2
   Fumarate + H2O <=> L-malate  (cytoplasm)
   Genes: 1200324.3.1064_36.peg

14. Malate dehydrogenase (ubiquinone 8 as acceptor), EC 1.1.5.4
   L-malate + Ubiquinone-8 => Oxaloacetate + Ubiquinol-8  (cytoplasm)
   Genes: 1200324.3.311_40.peg

Genes: A607_RS09055, 1200324.3.423_22.peg, 1200324.3.424_25.peg, 1200324.3.1064_36.peg, 1200324.3.253_7.peg, A607_RS03755, 1200324.3.311_40.peg, 1200324.3.252.peg, 1200324.3.1217_16.peg, 1200324.3.1218_14.peg, 1200324.3.1220_17.peg, A607_RS04275, A607_RS04280

Subsystem: Citric acid cycle